Tetracycline biosynthesis in Bacillus thuringiensis serovar thuringiensis str. IS5056
Subsystem of Path2Models BMID000000142740, a genome-scale metabolic model of Bacillus thuringiensis serovar thuringiensis str. IS5056. It holds 1 reaction and 7 genes.
The model assigns no subsystems; reactions are grouped by the KEGG pathway of their KEGG reaction, so a group may be only a fragment of its pathway. Arrows are two-way because the pipeline did not curate directions.

1. Acetyl-CoA:carbon-dioxide ligase (ADP-forming) (MNXR358_i), EC 6.4.1.2
   H(+) + malonyl-CoA(5-) + ADP + phosphate ⇌ acetyl-CoA(4-) + ATP + bicarbonate  (intracellular)
   Genes: H175_ch2510 or H175_ch2511 or H175_ch3034 or H175_ch4266 or H175_ch4267 or H175_ch4694 or H175_ch4695

Genes: H175_ch2510, H175_ch2511, H175_ch3034, H175_ch4266, H175_ch4267, H175_ch4694, H175_ch4695